PSTv4_post_ensemble1 (gregmedlock/psy_recon): Amino sugar and nucleotide sugar metabolism
Organism: an organism or community that the file does not name
5 reactions and 5 genes.

1. UDP-N-acetylenolpyruvoylglucosamine reductase, EC 1.1.1.158
   NADP + UDP-MurNAc <-> UDP-N-acetylglucosamine enolpyruvate + H+ + NADPH  (cytosol)
   Genes: PSPTO_3842

2. UDP-N-acetylglucosamine 1-carboxyvinyltransferase, EC 2.5.1.7
   Phosphoenolpyruvate + UDP-N-acetylglucosamine <-> H+ + Phosphate + UDP-N-acetylglucosamine enolpyruvate  (cytosol)
   Genes: PSPTO_4441

3. UDP-N-acetyl-mannosamine (2NAc3N) acid acetylase
   UDP-N-acetyl-D-mannosamine (2NAc3N) acid + Acetyl-ACP <-> UDP-N-acetyl-D-manosamine (2NAc3NAc) acid + ACP  (cytosol)
   Genes: PSPTO_1070

4. phosphoglucosamine mutase, EC 5.4.2.10, 5.4.2.2
   D-Glucosamine1-phosphate <-> D-Glucosamine phosphate  (cytosol)
   Genes: PSPTO_4495

5. glucosamine-1-phosphate N-acetyltransferase, EC 2.3.1.157, 2.3.1.4
   Acetyl-CoA + D-Glucosamine1-phosphate -> N-Acetyl-D-glucosamine1-phosphate + H+ + CoA  (cytosol)
   Genes: PSPTO_5597

Genes: PSPTO_3842, PSPTO_1070, PSPTO_4441, PSPTO_4495, PSPTO_5597